Thiamine metabolism in Limosilactobacillus gastricus PS3
Subsystem of Lactobacillus gastricus PS3 (Tjmoutinho/Lactobacillus), a genome-scale metabolic model of Limosilactobacillus gastricus PS3. It holds 6 reactions and 7 genes.
The model file names no subsystems; reactions are grouped by the subsystem or pathway that their identifiers have in BiGG, VMH, KEGG or MetaCyc, so a group may be only a fragment of its pathway.

1. ATP:4-amino-5-hydroxymethyl-2-methylpyrimidine 5-phosphotransferase (rxn02484_c), EC 2.7.1.49
   ATP + Toxopyrimidine <=> ADP + H+ + 4-Amino-5-phosphomethyl-2-methylpyrimidine  (cytosol)
   Genes: 1144300_._3_._peg_._571 or 1144300_._3_._peg_._827

2. ATP:4-amino-2-methyl-5-phosphomethylpyrimidine phosphotransferase (rxn03108_c), EC 2.7.4.7
   ATP + H+ + 4-Amino-5-phosphomethyl-2-methylpyrimidine <=> ADP + 4-Amino-2-methyl-5-diphosphomethylpyrimidine  (cytosol)
   Genes: 1144300_._3_._peg_._571 or 1144300_._3_._peg_._827

3. 2-methyl-4-amino-5-hydroxymethylpyrimidine-diphosphate:4-methyl-5-(2-phosphoethyl)-thiazole 2-methyl-4-aminopyridine-5-methenyltransferase (rxn02305_c), EC 2.5.1.3
   4-Methyl-5--2-phosphoethyl-thiazole + 4-Amino-2-methyl-5-diphosphomethylpyrimidine <=> PPi + Thiamine phosphate  (cytosol)
   Genes: 1144300_._3_._peg_._570

4. ATP:thiamin-phosphate phosphotransferase (rxn00438_c), EC 2.7.4.16
   ATP + H+ + Thiamine phosphate <=> ADP + TPP  (cytosol)
   Genes: 1144300_._3_._peg_._1005

5. ATP:thiamine diphosphotransferase (rxn00440_c), EC 2.7.6.2
   ATP + Thiamin <=> AMP + TPP + H+  (cytosol)
   Genes: 1144300_._3_._peg_._1124

6. 1-Deoxy-D-xylulose-5-phosphate pyruvate-lyase (carboxylating) (rxn03909_c), EC 2.2.1.7
   Pyruvate + H+ + Glyceraldehyde3-phosphate => CO2 + 1-deoxy-D-xylulose5-phosphate  (cytosol)
   Genes: 1144300_._3_._peg_._1202 or 1144300_._3_._peg_._619